One subsystem of MAGs_co_7478 (ParkinsonLab/ChickenGIT_modeling), a genome-scale metabolic model of an organism or community that the file does not name: 11 reactions and 2 genes.

1. Adenosine:phosphate alpha-D-ribosyltransferase, EC 2.4.2.1
   Phosphate + Adenosine ⇌ Ribose 1-phosphate + Adenine  (cytosol)
   Genes: MAGs_co_7478_fna228_1560_871

2. Deoxyadenosine:orthophosphate ribosyltransferase, EC 2.4.2.1
   Phosphate + Deoxyadenosine ⇌ Adenine + deoxyribose-1-phosphate  (cytosol)
   Genes: MAGs_co_7478_fna228_1560_871

3. Deoxyguanosine:orthophosphate ribosyltransferase, EC 2.4.2.2, 2.4.2.4
   Phosphate + Deoxyguanosine ⇌ deoxyribose-1-phosphate + Guanine  (cytosol)
   Genes: MAGs_co_7478_fna228_1560_871 or MAGs_co_7478_fna247_428_1390

4. guanosine:phosphate alpha-D-ribosyltransferase, EC 2.4.2.1
   Phosphate + Guanosine ⇌ Ribose 1-phosphate + Guanine  (cytosol)
   Genes: MAGs_co_7478_fna228_1560_871

5. inosine:phosphate alpha-D-ribosyltransferase, EC 2.4.2.1
   Phosphate + Inosine ⇌ Ribose 1-phosphate + HYXN  (cytosol)
   Genes: MAGs_co_7478_fna228_1560_871

6. Deoxyinosine:orthophosphate ribosyltransferase, EC 2.4.2.2, 2.4.2.4
   Phosphate + Deoxyinosine ⇌ deoxyribose-1-phosphate + HYXN  (cytosol)
   Genes: MAGs_co_7478_fna228_1560_871 or MAGs_co_7478_fna247_428_1390

7. deoxyuridine:orthophosphate 2-deoxy-D-ribosyltransferase, EC 2.4.2.2, 2.4.2.4
   Phosphate + Deoxyuridine ⇌ Uracil + deoxyribose-1-phosphate  (cytosol)
   Genes: MAGs_co_7478_fna228_1560_871 or MAGs_co_7478_fna247_428_1390

8. purine-nucleoside:phosphate ribosyltransferase, EC 2.4.2.1
   Phosphate + Nebularine ⇌ Ribose 1-phosphate + Purine  (cytosol)
   Genes: MAGs_co_7478_fna228_1560_871

9. N-Ribosylnicotinamide:orthophosphate ribosyltransferase, EC 2.4.2.1
   Phosphate + N-Ribosylnicotinamide → H+ + Ribose 1-phosphate + Nicotinamide  (cytosol)
   Genes: MAGs_co_7478_fna228_1560_871

10. Nicotinate D-ribonucleoside:orthophosphate ribosyltransferase, EC 2.4.2.1
   Phosphate + Nicotinate D-ribonucleoside → H+ + Ribose 1-phosphate + Niacin  (cytosol)
   Genes: MAGs_co_7478_fna228_1560_871

11. Xanthosine:orthophosphate ribosyltransferase, EC 2.4.2.1
   Phosphate + Xanthosine → Ribose 1-phosphate + XAN  (cytosol)
   Genes: MAGs_co_7478_fna228_1560_871

Subsystem: adenine and adenosine salvage I